RA8 (SystemsBioinformatics/pub-data): L-arginine biosynthesis III (via N-acetyl-L-citrulline)
Organism: Pseudomonas putida KT2440
5 reactions and 8 genes.

reaction | equation | compartment | EC | gene rule | PMID
ACETYLORNTRANSAM-RXN: N-acetylornithine aminotransferase;acetylornithine transaminase | 2-oxoglutarate + N-acetyl-L-ornithine <=> N-acetyl-L-glutamate 5-semialdehyde + L-glutamate | system | 2.6.1.11 | PP_0372 or PP_4108 or PP_4481 | -
N-ACETYLTRANSFER-RXN: acetylglutamate synthase;L-glutamate N-acetyltransferase;N-acetylglutamate synthase | acetyl-CoA + L-glutamate <=> N-acetyl-L-glutamate + CoA + H+ | system | 2.3.1.1 | PP_5185 | -
CARBPSYN-RXN: carbamoyl phosphate synthase;carbamoyl-phosphate synthetase;glutamine-dependent carbamoyl-phosphate synthase;carbamoyl-phosphate synthase (glutamine-hydrolysing);carbamoyl phosphate synthetase | 2 ATP + L-glutamine + hydrogencarbonate + H2O => 2 ADP + carbamoyl phosphate + L-glutamate + 2 H+ + phosphate | system | 6.3.5.5 | PP_4723 or PP_4724 | -
ARGSUCCINSYN-RXN: argininosuccinate synthase;arginosuccinate synthetase | ATP + L-aspartate + L-citrulline => AMP + L-arginino-succinate + diphosphate + H+ | system | 6.3.4.5 | PP_1088 | -
ARGSUCCINLYA-RXN: argininosuccinate lyase;argininosuccinase | L-arginino-succinate <=> L-arginine + fumarate | system | 4.3.2.1 | PP_0184 | -